Purine catabolism in Salmonella enterica subsp enterica serovar Agona str 23 F 01
Subsystem of AGORA2 Salmonella enterica subsp enterica serovar Agona str 23 F 01, a genome-scale metabolic model of Salmonella enterica subsp enterica serovar Agona str 23 F 01, version 2.01. It holds 17 reactions and 23 genes.

reaction | equation | compartment | EC | gene rule | PMID
5aizc decarboxylase | 5-amino-1-(5-phospho-D-ribosyl)imidazole-4-carboxylate + H+ -> 5-amino-1-(5-phospho-D-ribosyl)imidazole + CO2 | cytosol | 4.1.1.21 | (SA23_RS16830 and SA23_RS16825) or SA23_RS16830 or SA23_RS16825 | -
5-Hydroxyisourate amidohydrolase | 5-Hydroxyisourate + H2O <-> 5-Hydroxy-2-oxo-4-ureido-2,5-dihydro-1H-imidazole-5-carboxylate + H+ | cytosol | - | SA23_RS19340 or WP_000126601.1 or WP_000459942.1 | -
Adenosine Deaminase | Adenosine + H2O + H+ -> Inosine + Ammonium | cytosol | 3.5.4.4 | WP_000565565.1 or SA23_RS09795 | -
Purine-Nucleoside Phosphorylase (Inosine) | Inosine + phosphate <-> Hypoxanthine + alpha-D-Ribose 1-phosphate | cytosol | 2.4.2.1, 2.4.2.15 | SA23_RS13705 or SA23_RS26820 or (WP_001119748.1 or WP_000224864.1) | -
Purine-Nucleoside Phosphorylase (Deoxyinosine) | Deoxyinosine + phosphate <-> 2-Deoxy-D-ribose 1-phosphate + Hypoxanthine | cytosol | 2.4.2.1, 2.4.2.4 | SA23_RS13705 or SA23_RS26820 or (WP_001119748.1 or WP_000224864.1) | -
Purine-Nucleoside Phosphorylase (Deoxyadenosine) | 2-deoxyadenosine + phosphate <-> 2-Deoxy-D-ribose 1-phosphate + Adenine | cytosol | 2.4.2.1 | SA23_RS13705 or SA23_RS26820 or (WP_001119748.1 or WP_000224864.1) | -
Purine-Nucleoside Phosphorylase (Deoxyguanosine) | Deoxyguanosine + phosphate <-> 2-Deoxy-D-ribose 1-phosphate + Guanine | cytosol | 2.4.2.1, 2.4.2.4 | SA23_RS13705 or SA23_RS26820 or (WP_000224864.1 or WP_001119748.1) | -
Guanine Deaminase | Guanine + H2O + H+ -> Ammonium + Xanthine | cytosol | 3.5.4.3 | SA23_RS09795 or WP_000565565.1 | -
Xanthine phosphoribosyltransferase, reversible | Diphosphate + Xanthosine 5-phosphate <-> 5-Phospho-alpha-D-ribose 1-diphosphate + Xanthine | cytosol | 2.4.2.22, 2.4.2.8 | SA23_RS09010 or SA23_RS24185 or WP_001292018.1 | -
Purine-Nucleoside Phosphorylase (Guanosine) | Guanosine + phosphate <-> Guanine + alpha-D-Ribose 1-phosphate | cytosol | 2.4.2.1, 2.4.2.15 | SA23_RS13705 or SA23_RS26820 or (WP_000224864.1 or WP_001119748.1) | -
Purine nucleoside:orthophosphate ribosyltransferase | Nebularine + phosphate <-> Purine + alpha-D-Ribose 1-phosphate | cytosol | - | WP_000224864.1 or WP_001119748.1 | -
adenosine hydrolase | Adenosine + H2O -> Adenine + D-ribose | cytosol | 3.2.2.8 | SA23_RS13315 | -
allantoinase | Allantoin + H2O -> allantoate + H+ | cytosol | 3.5.2.5 | SA23_RS16880 | -
Allantoate amidinohydrolase | allantoate + H2O <-> (-)-Ureidoglycolate + Urea | cytosol | 3.5.3.4 | WP_000195681.1 | -
ureidoglycolate dehydrogenase | NAD+ + (-)-Ureidoglycolate -> H+ + NADH + Oxalureate | cytosol | 1.1.1.154 | (WP_000104231.1 or WP_000703929.1 or SA23_RS16855) or (WP_000703929.1 or SA23_RS16855 or WP_000104231.1) | -
(S)-urdglyc[c]:nad[c]P+ oxidoreductase | NADP+ + (-)-Ureidoglycolate <-> H+ + NADPH + Oxalureate | cytosol | 1.1.1.154 | (WP_000703929.1 or SA23_RS16855 or WP_000104231.1) or (SA23_RS16855 or WP_000703929.1 or WP_000104231.1) | -
5-Nucleotidase (IMP) | H2O + IMP -> Inosine + phosphate | cytosol | 3.1.3.5, 3.1.3.99 | SA23_RS17020 or SA23_RS13400 or SA23_RS13055 | -

Genes: SA23_RS16830, SA23_RS16825, SA23_RS19340, WP_000126601.1, WP_000459942.1, WP_000565565.1, SA23_RS09795, SA23_RS13315, WP_000195681.1, SA23_RS16880, SA23_RS17020, SA23_RS13400, SA23_RS13055, WP_000224864.1, WP_001119748.1, SA23_RS13705, SA23_RS26820, WP_000104231.1, WP_000703929.1, SA23_RS16855, SA23_RS09010, SA23_RS24185, WP_001292018.1